One subsystem of Frigoribacterium sp. Leaf164 (dtriadis/ModelSEEDpy), a genome-scale metabolic model of Frigoribacterium sp. Leaf164: 13 reactions and 8 genes.
The model file names no subsystems; reactions are grouped by the subsystem or pathway that their identifiers have in BiGG, VMH, KEGG or MetaCyc, so a group may be only a fragment of its pathway.

- FAD + H+ + Octanoyl-CoA ⇌ FADH2 + (2E)-Octenoyl-CoA in the cytosol. Octanoyl-CoA:oxygen 2-oxidoreductase (EC 1.3.3.6, 1.3.99.-, 1.3.99.13), encoded by ASF82_RS00275 or ASF82_RS00830.
- NAD + (S)-3-Hydroxybutyryl-CoA ⇌ NADH + H+ + Acetoacetyl-CoA in the cytosol. (S)-3-Hydroxybutanoyl-CoA:NAD+ oxidoreductase (EC 1.1.1.211, 1.1.1.35), encoded by ASF82_RS04440 or ASF82_RS05780 or ASF82_RS05780 or ASF82_RS12965.
- FAD + H+ + Lauroyl-CoA ⇌ FADH2 + (2E)-Dodecenoyl-CoA in the cytosol. Lauroyl-CoA:(acceptor) 2,3-oxidoreductase (EC 1.3.3.6, 1.3.99.-, 1.3.99.13), encoded by ASF82_RS00275 or ASF82_RS00830.
- 2 Acetyl-CoA → CoA + Acetoacetyl-CoA in the cytosol. Acetyl-CoA:acetyl-CoA C-acetyltransferase (EC 2.3.1.9), encoded by ASF82_RS05785.
- FAD + H+ + Decanoyl-CoA ⇌ FADH2 + (2E)-Decenoyl-CoA in the cytosol. Decanoyl-CoA:(acceptor) 2,3-oxidoreductase (EC 1.3.3.6, 1.3.99.-, 1.3.99.13), encoded by ASF82_RS00275 or ASF82_RS00830.
- FAD + H+ + Myristoyl-CoA ⇌ FADH2 + (2E)-Tetradecenoyl-CoA in the cytosol. Tetradecanoyl-CoA:(acceptor) 2,3-oxidoreductase (EC 1.3.3.6, 1.3.99.-, 1.3.99.13), encoded by ASF82_RS00275 or ASF82_RS00830.
- (S)-3-Hydroxybutyryl-CoA ⇌ (R)-3-Hydroxybutanoyl-CoA in the cytosol. (S)-3-Hydroxybutanoyl-CoA 3-epimerase (EC 5.1.2.3), encoded by ASF82_RS05780.
- FAD + H+ + Palmitoyl-CoA ⇌ FADH2 + (2E)-Hexadecenoyl-CoA in the cytosol. Palmitoyl-CoA:oxygen 2-oxidoreductase (EC 1.3.3.6, 1.3.8.9, 1.3.99.-), encoded by ASF82_RS00275 or ASF82_RS00830.
- FAD + H+ + Hexanoyl-CoA ⇌ FADH2 + (2E)-Hexenoyl-CoA in the cytosol. Hexanoyl-CoA:(acceptor) 2,3-oxidoreductase (EC 1.3.3.6, 1.3.8.1, 1.3.99.-), encoded by ASF82_RS00275 or ASF82_RS00830.
- (S)-3-Hydroxybutyryl-CoA → H2O + Crotonyl-CoA in the cytosol. (S)-3-Hydroxybutanoyl-CoA hydro-lyase (EC 4.2.1.-, 4.2.1.17, 4.2.1.55), encoded by ASF82_RS04440 or ASF82_RS05780.
- Crotonyl-CoA + FADH2 → FAD + H+ + Butyryl-CoA in the cytosol. Butanoyl-CoA:oxygen 2-oxidoreductase (EC 1.3.3.6, 1.3.8.1, 1.3.99.-), encoded by ASF82_RS00275 or ASF82_RS00830 or ASF82_RS06500.
- ATP + CoA + H+ + Glutarate → ADP + Phosphate + Glutaryl-CoA in the cytosol. Glutarate:CoA ligase (ADP-forming) (EC 6.2.1.6), no gene assigned.
- FAD + H+ + Glutaryl-CoA → CO2 + Crotonyl-CoA + FADH2 in the cytosol. Glutaryl-CoA:(acceptor) 2,3-oxidoreductase (decarboxylating) (EC 1.3.99.7), encoded by (ASF82_RS00275 or ASF82_RS00830) and ASF82_RS03400.

Subsystem: Fatty Acid Degradation